One subsystem of BiGGr 562_13755, a genome-scale metabolic model of Escherichia coli (genome 562.13755): 7 reactions and 10 genes.
The model file names no subsystems; reactions are grouped by the subsystem or pathway that their identifiers have in BiGG, VMH, KEGG or MetaCyc, so a group may be only a fragment of its pathway.

1. Isocitrate lyase, EC 4.1.3.1
   isocitrate(3-) → glyoxylate + succinate(2-)  (cytosol)
   Genes: LKEBDBAN_03473

2. malate synthase, EC 2.3.3.9
   acetyl-CoA(4-) + glyoxylate + water → coenzyme A(4-) + hydron + (S)-malate(2-)  (cytosol)
   Genes: LKEBDBAN_03472 or LKEBDBAN_02386

3. malic enzyme (NAD), EC 1.1.1.38, 1.1.1.39
   (S)-malate(2-) + NAD(1-) → carbon dioxide + NADH(2-) + pyruvate  (cytosol)
   Genes: LKEBDBAN_00833

4. malic enzyme (NADP), EC 1.1.1.40
   (S)-malate(2-) + NADP(3-) → carbon dioxide + NADPH(4-) + pyruvate  (cytosol)
   Genes: LKEBDBAN_01809

5. inorganic triphosphatase, EC 3.6.1.25
   water + triphosphate(4-) → hydron + hydrogenphosphate + diphosphate(3-)  (cytosol)
   Genes: LKEBDBAN_01854 or LKEBDBAN_02139 or LKEBDBAN_02473

6. phosphoenolpyruvate carboxykinase, EC 4.1.1.49
   ATP(4-) + oxaloacetate(2-) → ADP(3-) + carbon dioxide + phosphonatoenolpyruvate  (cytosol)
   Genes: LKEBDBAN_02803

7. phosphoenolpyruvate carboxylase, EC 4.1.1.31
   carbon dioxide + water + phosphonatoenolpyruvate → hydron + oxaloacetate(2-) + hydrogenphosphate  (cytosol)
   Genes: LKEBDBAN_03409

Genes: LKEBDBAN_02803, LKEBDBAN_00833, LKEBDBAN_03473, LKEBDBAN_03409, LKEBDBAN_03472, LKEBDBAN_02386, LKEBDBAN_01809, LKEBDBAN_01854, LKEBDBAN_02139, LKEBDBAN_02473

Subsystem: Anaplerotic Reactions